Path2Models BMID000000141206: genome-scale metabolic model of Bacillus subtilis subsp. spizizenii (strain ATCC 23059 / NRRL B-14472 / W23)
Generated automatically from KEGG and MetaCyc with the SuBliMinaL Toolbox for the Path2Models project (PMID 24180668). The file also holds 1107 placeholder transport steps without genes, one for each metabolite, which are not listed.

The model has 1117 reactions, 2156 metabolites and 718 genes. Metabolites by compartment: intracellular 1062, extracellular 1061, biomass 33.
The model assigns no subsystems; reactions are grouped by the KEGG pathway of their KEGG reaction, so a group may be only a fragment of its pathway. Arrows are two-way because the pipeline did not curate directions.

Subsystems (reactions, genes):
- Purine metabolism: 83, 66
- Pyrimidine metabolism: 63, 48
- Arginine and proline metabolism: 49, 47
- Glycolysis / Gluconeogenesis: 44, 52
- Fatty acid biosynthesis: 43, 25
- Cysteine and methionine metabolism: 43, 37
- Amino sugar and nucleotide sugar metabolism: 40, 45
- Pyruvate metabolism: 37, 55
- Alanine, aspartate and glutamate metabolism: 31, 34
- Methane metabolism: 30, 41
- Pentose phosphate pathway: 30, 28
- Carbon fixation pathways in prokaryotes: 29, 52
- Phenylalanine, tyrosine and tryptophan biosynthesis: 29, 21
- Glycine, serine and threonine metabolism: 28, 37
- Starch and sucrose metabolism: 28, 32
- Folate biosynthesis: 27, 20
- Citrate cycle (TCA cycle): 26, 31
- Valine, leucine and isoleucine degradation: 26, 32
- Reactions with no subsystem: 25, 52
- Fatty acid degradation: 25, 16
- Butanoate metabolism: 25, 33
- Galactose metabolism: 24, 15
- Glyoxylate and dicarboxylate metabolism: 24, 27
- Valine, leucine and isoleucine biosynthesis: 24, 13
- Aminoacyl-tRNA biosynthesis: 24, 27
- One carbon pool by folate: 23, 17
- Propanoate metabolism: 22, 23
- Glycerophospholipid metabolism: 22, 19
- Pentose and glucuronate interconversions: 21, 26
- Fructose and mannose metabolism: 20, 23
- Fatty acid elongation: 19, 7
- Pantothenate and CoA biosynthesis: 19, 20
- Carbon fixation in photosynthetic organisms: 18, 22
- Porphyrin and chlorophyll metabolism: 18, 20
- Inositol phosphate metabolism: 17, 15
- Terpenoid backbone biosynthesis: 17, 15
- Nitrogen metabolism: 17, 24
- Lysine biosynthesis: 17, 17
- Histidine metabolism: 17, 20
- Biotin metabolism: 17, 18
- Ubiquinone and other terpenoid-quinone biosynthesis: 15, 13
- Tyrosine metabolism: 15, 7
- Thiamine metabolism: 15, 14
- Peptidoglycan biosynthesis: 14, 11
- Nicotinate and nicotinamide metabolism: 14, 10
- Tryptophan metabolism: 13, 17
- Sulfur metabolism: 13, 14
- Glycerolipid metabolism: 13, 16
- Glutathione metabolism: 12, 10
- Aminobenzoate degradation: 10, 10
- Phenylalanine metabolism: 10, 10
- Selenocompound metabolism: 10, 14
- beta-Alanine metabolism: 9, 10
- Riboflavin metabolism: 9, 5
- Vitamin B6 metabolism: 9, 6
- Ascorbate and aldarate metabolism: 8, 12
- Lysine degradation: 8, 14
- Streptomycin biosynthesis: 8, 10
- Benzoate degradation: 7, 9
- D-Glutamine and D-glutamate metabolism: 7, 12
- Chloroalkane and chloroalkene degradation: 7, 8
- Biosynthesis of unsaturated fatty acids: 6, 14
- C5-Branched dibasic acid metabolism: 6, 9
- Cyanoamino acid metabolism: 5, 7
- Taurine and hypotaurine metabolism: 5, 11
- Bisphenol degradation: 5, 2
- Synthesis and degradation of ketone bodies: 4, 6
- D-Alanine metabolism: 4, 6
- Polyketide sugar unit biosynthesis: 4, 4
- Nitrotoluene degradation: 4, 2
- Lipoic acid metabolism: 4, 3
- Biosynthesis of siderophore group nonribosomal peptides: 3, 4
- Glucosinolate biosynthesis: 3, 3
- Geraniol degradation: 3, 2
- Isoquinoline alkaloid biosynthesis: 3, 4
- Xylene degradation: 3, 2
- D-Arginine and D-ornithine metabolism: 3, 1
- Arachidonic acid metabolism: 3, 3
- alpha-Linolenic acid metabolism: 3, 1
- Limonene and pinene degradation: 3, 6
- Carotenoid biosynthesis: 3, 1
- Penicillin and cephalosporin biosynthesis: 2, 3
- Novobiocin biosynthesis: 2, 4
- Dioxin degradation: 2, 2
- Tropane, piperidine and pyridine alkaloid biosynthesis: 2, 3
- Phosphonate and phosphinate metabolism: 2, 2
- Naphthalene degradation: 2, 1
- Sesquiterpenoid and triterpenoid biosynthesis: 2, 1
- Primary bile acid biosynthesis: 2, 1
- Retinol metabolism: 2, 1
- Atrazine degradation: 1, 3
- Caprolactam degradation: 1, 1
- Benzoxazinoid biosynthesis: 1, 1
- Butirosin and neomycin biosynthesis: 1, 1
- Biosynthesis of vancomycin group antibiotics: 1, 1
- Tetracycline biosynthesis: 1, 6
- Aflatoxin biosynthesis: 1, 6
- Chlorocyclohexane and chlorobenzene degradation: 1, 1
- Zeatin biosynthesis: 1, 1
- N-Glycan biosynthesis: 1, 1
- Stilbenoid, diarylheptanoid and gingerol biosynthesis: 1, 1
- Biosynthesis of ansamycins: 1, 3
- Polycyclic aromatic hydrocarbon degradation: 1, 1
- Ethylbenzene degradation: 1, 1
- Caffeine metabolism: 1, 1

Biomass reaction BIOMASS_REACTION: glycine + L-tyrosine zwitterion + L-aspartate(1-) + L-lysinium(1+) + L-threonine zwitterion + L-isoleucine zwitterion + L-leucine zwitterion + L-valine zwitterion + L-argininium(1+) + L-asparagine zwitterion + glutamate(1-) + L-glutamine zwitterion + L-proline + L-histidine zwitterion + L-alanine zwitterion + L-serine + L-cysteine zwitterion + L-methionine zwitterion + L-phenylalanine + L-tryptophan zwitterion + AMP + GMP(3-) + CMP + UMP(2-) + dAMP + dGMP(2-) + dCMP(2-) + dTMP + glycogen + ATP => ADP + phosphate + biomass